Glycine and Serine Metabolism in an organism or community that the file does not name
Subsystem of NGO_556_polished (aimeepotter/Gc_GENRE_2022), a genome-scale metabolic model of an organism or community that the file does not name. It holds 7 reactions and 7 genes.
The model file names no subsystems; reactions are grouped by the subsystem or pathway that their identifiers have in BiGG, VMH, KEGG or MetaCyc, so a group may be only a fragment of its pathway.

1. D-serine dehydrogenase (DSERDHr)
   Nicotinamide-adenine-dinucleotide-phosphate + D-Serine <-> 2-Aminomalonate-semialdehyde + H + Nicotinamide-adenine-dinucleotide-phosphate--reduced  (default)
   Genes: NGO1079

2. L-serine dehydrogenase (LSERDHr), EC 1.1.1.276
   Nicotinamide-adenine-dinucleotide-phosphate + L-Serine <-> 2-Aminomalonate-semialdehyde + H + Nicotinamide-adenine-dinucleotide-phosphate--reduced  (default)
   Genes: NGO1079

3. Phosphoglycerate dehydrogenase (PGCD), EC 1.1.1.95
   3-Phospho-D-glycerate + Nicotinamide-adenine-dinucleotide + 1e-07 Pyridoxal-5-phosphate -> 3-Phosphohydroxypyruvate + H + Nicotinamide-adenine-dinucleotide--reduced  (default)
   Genes: Orphan

4. Phosphoserine transaminase (PSERT), EC 2.6.1.52
   3-Phosphohydroxypyruvate + L-Glutamate + 1e-07 Pyridoxal-5-phosphate -> 2-Oxoglutarate + Phospho-L-serine  (default)
   Genes: NGO1283

5. Phosphoserine phosphatase (L-serine) (PSP_L), EC 3.1.3.3
   H2O + Phospho-L-serine -> Phosphate + L-Serine  (default)
   Genes: NGO1468

6. Glycine hydroxymethyltransferase, reversible (GHMT2r), EC 2.1.2.1
   L-Serine + 5-6-7-8-Tetrahydrofolate <-> Glycine + H2O + 5-10-Methylenetetrahydrofolate  (default)
   Genes: NGO0866

7. L-serine deaminase (SERD_L), EC 4.3.1.15, 4.3.1.17, 4.3.1.19
   1e-07 Pyridoxal-5-phosphate + L-Serine -> Ammonium + Pyruvate  (default)
   Genes: NGO1773 or NGO0444